Path2Models BMID000000140713: Toluene degradation
Organism: Desulfovibrio desulfuricans (strain ATCC 27774 / DSM 6949)
1 reaction and 2 genes.
The model assigns no subsystems; reactions are grouped by the KEGG pathway of their KEGG reaction, so a group may be only a fragment of its pathway. Arrows are two-way because the pipeline did not curate directions.

- H2O + 3-phenylphenol + NADP(+) ⇌ H(+) + dioxygen + NADPH + toluene in the intracellular. Toluene,NADPH:oxogen oxidoreductase (3-hydroxylating) (EC 1.14.13.-), encoded by Ddes_0862 or Ddes_1459.

Genes: Ddes_0862, Ddes_1459